One subsystem of iRno_heart (BonnieDougherty/Cardiotoxicity), a genome-scale metabolic model of an organism or community that the file does not name: 1373 reactions and 318 genes (part 4 of 7).

537. RCR41140
   Na+ [compartment s] + serine [compartment s] + tyrosine [cytosol] -> Na+ [cytosol] + serine [cytosol] + tyrosine [compartment s]
   Genes: 50719 or 307811
   Evidence: PMID 14770309, 14770310

538. RCR41197
   Na+ [compartment s] + serine [cytosol] + tyrosine [compartment s] -> Na+ [cytosol] + serine [compartment s] + tyrosine [cytosol]
   Genes: 307811
   Evidence: PMID 14770309, 14770310

539. RCR41145
   Na+ [compartment s] + serine [compartment s] + valine [cytosol] -> Na+ [cytosol] + serine [cytosol] + valine [compartment s]
   Genes: 50719 or 307811
   Evidence: PMID 14770309, 14770310

540. RCR41272
   Na+ [compartment s] + serine [cytosol] + valine [compartment s] -> Na+ [cytosol] + serine [compartment s] + valine [cytosol]
   Genes: 307811
   Evidence: PMID 14770309, 14770310

541. RCR41146
   Na+ [compartment s] + serine [compartment s] + threonine [cytosol] -> Na+ [cytosol] + serine [cytosol] + threonine [compartment s]
   Genes: 305540 or 292657 or 307811
   Evidence: PMID 14770309, 14770310

542. RCR41289
   Na+ [compartment s] + threonine [compartment s] + tryptophan [cytosol] -> Na+ [cytosol] + threonine [cytosol] + tryptophan [compartment s]
   Genes: 307811
   Evidence: PMID 14770309, 14770310

543. RCR41176
   Na+ [compartment s] + threonine [cytosol] + tryptophan [compartment s] -> Na+ [cytosol] + threonine [compartment s] + tryptophan [cytosol]
   Genes: 50719 or 307811
   Evidence: PMID 14770309, 14770310

544. RCR41291
   Na+ [compartment s] + threonine [compartment s] + tyrosine [cytosol] -> Na+ [cytosol] + threonine [cytosol] + tyrosine [compartment s]
   Genes: 307811
   Evidence: PMID 14770309, 14770310

545. RCR41206
   Na+ [compartment s] + threonine [cytosol] + tyrosine [compartment s] -> Na+ [cytosol] + threonine [compartment s] + tyrosine [cytosol]
   Genes: 307811
   Evidence: PMID 14770309, 14770310

546. RCR41294
   Na+ [compartment s] + proline [cytosol] + threonine [compartment s] -> Na+ [cytosol] + proline [compartment s] + threonine [cytosol]
   Genes: 307811
   Evidence: PMID 14770309, 14770310

547. RCR41244
   Na+ [compartment s] + proline [compartment s] + tryptophan [cytosol] -> Na+ [cytosol] + proline [cytosol] + tryptophan [compartment s]
   Genes: 307811
   Evidence: PMID 14770309, 14770310

548. RCR41173
   Na+ [compartment s] + proline [cytosol] + tryptophan [compartment s] -> Na+ [cytosol] + proline [compartment s] + tryptophan [cytosol]
   Genes: 50719 or 307811
   Evidence: PMID 14770309, 14770310

549. RCR41246
   Na+ [compartment s] + proline [compartment s] + tyrosine [cytosol] -> Na+ [cytosol] + proline [cytosol] + tyrosine [compartment s]
   Genes: 307811
   Evidence: PMID 14770309, 14770310

550. RCR41203
   Na+ [compartment s] + proline [cytosol] + tyrosine [compartment s] -> Na+ [cytosol] + proline [compartment s] + tyrosine [cytosol]
   Genes: 307811
   Evidence: PMID 14770309, 14770310

551. RCR41250
   Na+ [compartment s] + proline [compartment s] + valine [cytosol] -> Na+ [cytosol] + proline [cytosol] + valine [compartment s]
   Genes: 307811
   Evidence: PMID 14770309, 14770310

552. RCR41279
   Na+ [compartment s] + proline [cytosol] + valine [compartment s] -> Na+ [cytosol] + proline [compartment s] + valine [cytosol]
   Genes: 307811
   Evidence: PMID 14770309, 14770310

553. RCR41251
   Na+ [compartment s] + proline [compartment s] + threonine [cytosol] -> Na+ [cytosol] + proline [cytosol] + threonine [compartment s]
   Genes: 307811
   Evidence: PMID 14770309, 14770310

554. RCR41296
   Na+ [compartment s] + threonine [compartment s] + valine [cytosol] -> Na+ [cytosol] + threonine [cytosol] + valine [compartment s]
   Genes: 307811
   Evidence: PMID 14770309, 14770310

555. RCR41281
   Na+ [compartment s] + threonine [cytosol] + valine [compartment s] -> Na+ [cytosol] + threonine [compartment s] + valine [cytosol]
   Genes: 307811
   Evidence: PMID 14770309, 14770310

556. RCR41394
   lysine [cytosol] + Na+ [compartment s] + threonine [compartment s] -> lysine [compartment s] + Na+ [cytosol] + threonine [cytosol]
   Genes: 307811
   Evidence: PMID 14770309, 14770310

557. RCR41395
   arginine [cytosol] + Na+ [compartment s] + threonine [compartment s] -> arginine [compartment s] + Na+ [cytosol] + threonine [cytosol]
   Genes: 307811
   Evidence: PMID 14770309, 14770310

558. RCR41396
   Na+ [compartment s] + ornithine [cytosol] + threonine [compartment s] -> Na+ [cytosol] + ornithine [compartment s] + threonine [cytosol]
   Genes: 307811
   Evidence: PMID 14770309, 14770310

559. RCR41397
   histidine [cytosol] + Na+ [compartment s] + threonine [compartment s] -> histidine [compartment s] + Na+ [cytosol] + threonine [cytosol]
   Genes: 307811
   Evidence: PMID 14770309, 14770310

560. RCR41398
   citrulline [cytosol] + Na+ [compartment s] + threonine [compartment s] -> citrulline [compartment s] + Na+ [cytosol] + threonine [cytosol]
   Genes: 307811
   Evidence: PMID 14770309, 14770310

561. RCR20095
   H+ [cytosol] + valine [cytosol] -> H+ [mitochondrion] + valine [mitochondrion]

562. RCR40222
   valine [cytosol] <-> valine [compartment s]
   Genes: 50567 or 50719 or 84551 or 155205 or 29485 or 64554 or 83509 or 287532 or 25648 or 311168
   Evidence: PMID 12930836, 16288981, 911815, 10049700, 10574970, 11389679, 11557028, 11564694, 12824232, 14574404

563. RCR40244
   tyrosine [cytosol] + valine [compartment s] <-> tyrosine [compartment s] + valine [cytosol]
   Genes: 50719
   Evidence: PMID 14770309, 14770310

564. RCR40015
   tyrosine [cytosol] <-> tyrosine [compartment s]
   Genes: 50567 or 50719 or 84551 or 155205 or 29485 or 170566 or 64554 or 83509 or 287532 or 25648 or 311168
   Evidence: PMID 12930836, 16288981, 911815, 10049700, 10574970, 11389679, 11557028, 11564694, 12824232, 14574404

565. RCR40504
   tryptophan [cytosol] + tyrosine [compartment s] <-> tryptophan [compartment s] + tyrosine [cytosol]
   Genes: 50719
   Evidence: PMID 14770309, 14770310

566. RCR40470
   tryptophan [cytosol] <-> tryptophan [compartment s]
   Genes: 50567 or 50719 or 84551 or 155205 or 29485 or 170566 or 64554 or 83509 or 287532 or 25648 or 311168
   Evidence: PMID 12930836, 16288981, 911815, 10049700, 10574970, 11389679, 11557028, 11564694, 12824232, 14574404

567. RCR40508
   tryptophan [cytosol] + valine [compartment s] <-> tryptophan [compartment s] + valine [cytosol]
   Genes: 50719 or 313210
   Evidence: PMID 14770309, 14770310

568. RCR41170
   Na+ [compartment s] + tryptophan [compartment s] + tyrosine [cytosol] -> Na+ [cytosol] + tryptophan [cytosol] + tyrosine [compartment s]
   Genes: 50719 or 307811
   Evidence: PMID 14770309, 14770310

569. RCR41199
   Na+ [compartment s] + tryptophan [cytosol] + tyrosine [compartment s] -> Na+ [cytosol] + tryptophan [compartment s] + tyrosine [cytosol]
   Genes: 307811
   Evidence: PMID 14770309, 14770310

570. RCR41175
   Na+ [compartment s] + tryptophan [compartment s] + valine [cytosol] -> Na+ [cytosol] + tryptophan [cytosol] + valine [compartment s]
   Genes: 50719 or 307811
   Evidence: PMID 14770309, 14770310

571. RCR41274
   Na+ [compartment s] + tryptophan [cytosol] + valine [compartment s] -> Na+ [cytosol] + tryptophan [compartment s] + valine [cytosol]
   Genes: 307811
   Evidence: PMID 14770309, 14770310

572. RCR41354
   lysine [cytosol] + Na+ [compartment s] + tryptophan [compartment s] -> lysine [compartment s] + Na+ [cytosol] + tryptophan [cytosol]
   Genes: 307811
   Evidence: PMID 14770309, 14770310

573. RCR41355
   arginine [cytosol] + Na+ [compartment s] + tryptophan [compartment s] -> arginine [compartment s] + Na+ [cytosol] + tryptophan [cytosol]
   Genes: 307811
   Evidence: PMID 14770309, 14770310

574. RCR41356
   Na+ [compartment s] + ornithine [cytosol] + tryptophan [compartment s] -> Na+ [cytosol] + ornithine [compartment s] + tryptophan [cytosol]
   Genes: 307811
   Evidence: PMID 14770309, 14770310

575. RCR41357
   histidine [cytosol] + Na+ [compartment s] + tryptophan [compartment s] -> histidine [compartment s] + Na+ [cytosol] + tryptophan [cytosol]
   Genes: 307811
   Evidence: PMID 14770309, 14770310

576. RCR41358
   citrulline [cytosol] + Na+ [compartment s] + tryptophan [compartment s] -> citrulline [compartment s] + Na+ [cytosol] + tryptophan [cytosol]
   Genes: 307811
   Evidence: PMID 14770309, 14770310

577. RCR41205
   Na+ [compartment s] + tyrosine [compartment s] + valine [cytosol] -> Na+ [cytosol] + tyrosine [cytosol] + valine [compartment s]
   Genes: 307811
   Evidence: PMID 14770309, 14770310

578. RCR41276
   Na+ [compartment s] + tyrosine [cytosol] + valine [compartment s] -> Na+ [cytosol] + tyrosine [compartment s] + valine [cytosol]
   Genes: 307811
   Evidence: PMID 14770309, 14770310

579. RCR41364
   lysine [cytosol] + Na+ [compartment s] + tyrosine [compartment s] -> lysine [compartment s] + Na+ [cytosol] + tyrosine [cytosol]
   Genes: 307811
   Evidence: PMID 14770309, 14770310

580. RCR41365
   arginine [cytosol] + Na+ [compartment s] + tyrosine [compartment s] -> arginine [compartment s] + Na+ [cytosol] + tyrosine [cytosol]
   Genes: 307811
   Evidence: PMID 14770309, 14770310

581. RCR41366
   Na+ [compartment s] + ornithine [cytosol] + tyrosine [compartment s] -> Na+ [cytosol] + ornithine [compartment s] + tyrosine [cytosol]
   Genes: 307811
   Evidence: PMID 14770309, 14770310

582. RCR41367
   histidine [cytosol] + Na+ [compartment s] + tyrosine [compartment s] -> histidine [compartment s] + Na+ [cytosol] + tyrosine [cytosol]
   Genes: 307811
   Evidence: PMID 14770309, 14770310

583. RCR41368
   citrulline [cytosol] + Na+ [compartment s] + tyrosine [compartment s] -> citrulline [compartment s] + Na+ [cytosol] + tyrosine [cytosol]
   Genes: 307811
   Evidence: PMID 14770309, 14770310

584. RCR41389
   lysine [cytosol] + Na+ [compartment s] + valine [compartment s] -> lysine [compartment s] + Na+ [cytosol] + valine [cytosol]
   Genes: 307811
   Evidence: PMID 14770309, 14770310

585. RCR41390
   arginine [cytosol] + Na+ [compartment s] + valine [compartment s] -> arginine [compartment s] + Na+ [cytosol] + valine [cytosol]
   Genes: 307811
   Evidence: PMID 14770309, 14770310

586. RCR41391
   Na+ [compartment s] + ornithine [cytosol] + valine [compartment s] -> Na+ [cytosol] + ornithine [compartment s] + valine [cytosol]
   Genes: 307811
   Evidence: PMID 14770309, 14770310

587. RCR41392
   histidine [cytosol] + Na+ [compartment s] + valine [compartment s] -> histidine [compartment s] + Na+ [cytosol] + valine [cytosol]
   Genes: 307811
   Evidence: PMID 14770309, 14770310

588. RCR41393
   citrulline [cytosol] + Na+ [compartment s] + valine [compartment s] -> citrulline [compartment s] + Na+ [cytosol] + valine [cytosol]
   Genes: 307811
   Evidence: PMID 14770309, 14770310

589. RCR41614
   chloride [compartment s] + 2 Na+ [compartment s] + valine [compartment s] -> chloride [cytosol] + 2 Na+ [cytosol] + valine [cytosol]
   Genes: 116509 or 298340

590. RCR41379
   lysine [cytosol] + Na+ [compartment s] + proline [compartment s] -> lysine [compartment s] + Na+ [cytosol] + proline [cytosol]
   Genes: 307811
   Evidence: PMID 14770309, 14770310

591. RCR41380
   arginine [cytosol] + Na+ [compartment s] + proline [compartment s] -> arginine [compartment s] + Na+ [cytosol] + proline [cytosol]
   Genes: 307811
   Evidence: PMID 14770309, 14770310

592. RCR41381
   Na+ [compartment s] + ornithine [cytosol] + proline [compartment s] -> Na+ [cytosol] + ornithine [compartment s] + proline [cytosol]
   Genes: 307811
   Evidence: PMID 14770309, 14770310

593. RCR41382
   histidine [cytosol] + Na+ [compartment s] + proline [compartment s] -> histidine [compartment s] + Na+ [cytosol] + proline [cytosol]
   Genes: 307811
   Evidence: PMID 14770309, 14770310

594. RCR41383
   citrulline [cytosol] + Na+ [compartment s] + proline [compartment s] -> citrulline [compartment s] + Na+ [cytosol] + proline [cytosol]
   Genes: 307811
   Evidence: PMID 14770309, 14770310

595. RCR41345
   arginine [cytosol] + Na+ [compartment s] + serine [compartment s] -> arginine [compartment s] + Na+ [cytosol] + serine [cytosol]
   Genes: 307811
   Evidence: PMID 14770309, 14770310

596. RCR41346
   Na+ [compartment s] + ornithine [cytosol] + serine [compartment s] -> Na+ [cytosol] + ornithine [compartment s] + serine [cytosol]
   Genes: 307811
   Evidence: PMID 14770309, 14770310

597. RCR41347
   histidine [cytosol] + Na+ [compartment s] + serine [compartment s] -> histidine [compartment s] + Na+ [cytosol] + serine [cytosol]
   Genes: 307811
   Evidence: PMID 14770309, 14770310

598. RCR41348
   citrulline [cytosol] + Na+ [compartment s] + serine [compartment s] -> citrulline [compartment s] + Na+ [cytosol] + serine [cytosol]
   Genes: 307811
   Evidence: PMID 14770309, 14770310

599. RCR41616
   chloride [compartment s] + 2 Na+ [compartment s] + serine [compartment s] -> chloride [cytosol] + 2 Na+ [cytosol] + serine [cytosol]
   Genes: 116509 or 298340

600. RCR41350
   arginine [cytosol] + methionine [compartment s] + Na+ [compartment s] -> arginine [compartment s] + methionine [cytosol] + Na+ [cytosol]
   Genes: 307811
   Evidence: PMID 14770309, 14770310

601. RCR41351
   methionine [compartment s] + Na+ [compartment s] + ornithine [cytosol] -> methionine [cytosol] + Na+ [cytosol] + ornithine [compartment s]
   Genes: 307811
   Evidence: PMID 14770309, 14770310

602. RCR41352
   histidine [cytosol] + methionine [compartment s] + Na+ [compartment s] -> histidine [compartment s] + methionine [cytosol] + Na+ [cytosol]
   Genes: 307811
   Evidence: PMID 14770309, 14770310

603. RCR41353
   citrulline [cytosol] + methionine [compartment s] + Na+ [compartment s] -> citrulline [compartment s] + methionine [cytosol] + Na+ [cytosol]
   Genes: 307811
   Evidence: PMID 14770309, 14770310

604. RCR41613
   chloride [compartment s] + methionine [compartment s] + 2 Na+ [compartment s] -> chloride [cytosol] + methionine [cytosol] + 2 Na+ [cytosol]
   Genes: 116509 or 298340

605. RCR41374
   leucine [compartment s] + lysine [cytosol] + Na+ [compartment s] -> leucine [cytosol] + lysine [compartment s] + Na+ [cytosol]
   Genes: 307811
   Evidence: PMID 14770309, 14770310

606. RCR41376
   leucine [compartment s] + Na+ [compartment s] + ornithine [cytosol] -> leucine [cytosol] + Na+ [cytosol] + ornithine [compartment s]
   Genes: 307811
   Evidence: PMID 14770309, 14770310

607. RCR41377
   histidine [cytosol] + leucine [compartment s] + Na+ [compartment s] -> histidine [compartment s] + leucine [cytosol] + Na+ [cytosol]
   Genes: 307811
   Evidence: PMID 14770309, 14770310

608. RCR41378
   citrulline [cytosol] + leucine [compartment s] + Na+ [compartment s] -> citrulline [compartment s] + leucine [cytosol] + Na+ [cytosol]
   Genes: 307811
   Evidence: PMID 14770309, 14770310

609. RCR41611
   chloride [compartment s] + leucine [compartment s] + 2 Na+ [compartment s] -> chloride [cytosol] + leucine [cytosol] + 2 Na+ [cytosol]
   Genes: 116509 or 298340

610. RCR41399
   homoserine [compartment s] + lysine [cytosol] + Na+ [compartment s] -> homoserine [cytosol] + lysine [compartment s] + Na+ [cytosol]
   Genes: 307811
   Evidence: PMID 14770309, 14770310

611. RCR41405
   arginine [cytosol] + isoleucine [compartment s] + Na+ [compartment s] -> arginine [compartment s] + isoleucine [cytosol] + Na+ [cytosol]
   Genes: 307811
   Evidence: PMID 14770309, 14770310

612. RCR41406
   isoleucine [compartment s] + Na+ [compartment s] + ornithine [cytosol] -> isoleucine [cytosol] + Na+ [cytosol] + ornithine [compartment s]
   Genes: 307811
   Evidence: PMID 14770309, 14770310

613. RCR41407
   histidine [cytosol] + isoleucine [compartment s] + Na+ [compartment s] -> histidine [compartment s] + isoleucine [cytosol] + Na+ [cytosol]
   Genes: 307811
   Evidence: PMID 14770309, 14770310

614. RCR41408
   citrulline [cytosol] + isoleucine [compartment s] + Na+ [compartment s] -> citrulline [compartment s] + isoleucine [cytosol] + Na+ [cytosol]
   Genes: 307811
   Evidence: PMID 14770309, 14770310

615. RCR41610
   chloride [compartment s] + isoleucine [compartment s] + 2 Na+ [compartment s] -> chloride [cytosol] + isoleucine [cytosol] + 2 Na+ [cytosol]
   Genes: 116509 or 298340

616. RCR41400
   arginine [cytosol] + homoserine [compartment s] + Na+ [compartment s] -> arginine [compartment s] + homoserine [cytosol] + Na+ [cytosol]
   Genes: 307811
   Evidence: PMID 14770309, 14770310

617. RCR41401
   homoserine [compartment s] + Na+ [compartment s] + ornithine [cytosol] -> homoserine [cytosol] + Na+ [cytosol] + ornithine [compartment s]
   Genes: 307811
   Evidence: PMID 14770309, 14770310

618. RCR41402
   histidine [cytosol] + homoserine [compartment s] + Na+ [compartment s] -> histidine [compartment s] + homoserine [cytosol] + Na+ [cytosol]
   Genes: 307811
   Evidence: PMID 14770309, 14770310

619. RCR41403
   citrulline [cytosol] + homoserine [compartment s] + Na+ [compartment s] -> citrulline [compartment s] + homoserine [cytosol] + Na+ [cytosol]
   Genes: 307811
   Evidence: PMID 14770309, 14770310

620. RCR41331
   glycine [compartment s] + Na+ [compartment s] + ornithine [cytosol] -> glycine [cytosol] + Na+ [cytosol] + ornithine [compartment s]
   Genes: 307811
   Evidence: PMID 14770309, 14770310

621. RCR41333
   citrulline [cytosol] + glycine [compartment s] + Na+ [compartment s] -> citrulline [compartment s] + glycine [cytosol] + Na+ [cytosol]
   Genes: 307811
   Evidence: PMID 14770309, 14770310

622. RCR41631
   chloride [compartment s] + glycine [compartment s] + Na+ [compartment s] -> chloride [cytosol] + glycine [cytosol] + Na+ [cytosol]
   Genes: 171148 or 116509
   Evidence: PMID 12719981

623. RCR41340
   arginine [cytosol] + glutamine [compartment s] + Na+ [compartment s] -> arginine [compartment s] + glutamine [cytosol] + Na+ [cytosol]
   Genes: 307811
   Evidence: PMID 14770309, 14770310

624. RCR41341
   glutamine [compartment s] + Na+ [compartment s] + ornithine [cytosol] -> glutamine [cytosol] + Na+ [cytosol] + ornithine [compartment s]
   Genes: 307811
   Evidence: PMID 14770309, 14770310

625. RCR41343
   citrulline [cytosol] + glutamine [compartment s] + Na+ [compartment s] -> citrulline [compartment s] + glutamine [cytosol] + Na+ [cytosol]
   Genes: 307811
   Evidence: PMID 14770309, 14770310

626. RCR41387
   asparagine [compartment s] + histidine [cytosol] + Na+ [compartment s] -> asparagine [cytosol] + histidine [compartment s] + Na+ [cytosol]
   Genes: 307811
   Evidence: PMID 14770309, 14770310

627. RCR41373
   citrulline [cytosol] + cysteine [compartment s] + Na+ [compartment s] -> citrulline [compartment s] + cysteine [cytosol] + Na+ [cytosol]
   Genes: 307811
   Evidence: PMID 14770309, 14770310

628. RCR41526
   cysteine [compartment s] + Na+ [compartment s] -> cysteine [cytosol] + Na+ [cytosol]
   Genes: 170573 or 282712 or 664630 or 305540 or 292657 or 298340
   Evidence: PMID 12845534, 10823827, 11452978, 15632147

629. RCR41615
   chloride [compartment s] + cysteine [compartment s] + 2 Na+ [compartment s] -> chloride [cytosol] + cysteine [cytosol] + 2 Na+ [cytosol]
   Genes: 116509 or 298340

630. RCR20090
   H+ [cytosol] + ornithine [mitochondrion] -> H+ [mitochondrion] + ornithine [cytosol]
   Genes: 306574 or 291640
   Evidence: PMID 14598172, 8132483

631. RCR41336
   alanine [compartment s] + Na+ [compartment s] + ornithine [cytosol] -> alanine [cytosol] + Na+ [cytosol] + ornithine [compartment s]
   Genes: 307811
   Evidence: PMID 14770309, 14770310

632. RCR41617
   beta-alanine [compartment s] + chloride [compartment s] + 2 Na+ [compartment s] -> beta-alanine [cytosol] + chloride [cytosol] + 2 Na+ [cytosol]
   Genes: 29464 or 116509 or 298340

633. RCR20584
   beta-alanine [cytosol] <-> beta-alanine [mitochondrion]
   Evidence: PMID 10721894, 11787643, 12269802, 12504794, 16955229, 17401668, 18599538, 3132542, 487087, 551321, 6418146, 7731061, 8010975, 8382624, 8654117, 8899554, 911815, 917262

634. RCR40289
   ATP [cytosol] + 3 beta-alanine [cytosol] + H2O [cytosol] -> ADP [cytosol] + 3 beta-alanine [compartment s] + Pi [cytosol]
   Genes: 83612

635. RCR40108
   beta-alanine [compartment s] -> beta-alanine [cytosol]
   Evidence: PMID 10721894, 11787643, 12269802, 12504794, 16955229, 17401668, 18599538, 3132542, 487087, 551321, 6418146, 7731061, 8010975, 8382624, 8654117, 8899554, 911815, 917262

636. RCR41618
   beta-alanine [compartment s] + 2 chloride [compartment s] + 3 Na+ [compartment s] -> beta-alanine [cytosol] + 2 chloride [cytosol] + 3 Na+ [cytosol]
   Genes: 50676

637. RCR41620
   4-aminobutyrate [compartment s] + 2 chloride [compartment s] + 3 Na+ [compartment s] -> 4-aminobutyrate [cytosol] + 2 chloride [cytosol] + 3 Na+ [cytosol]
   Genes: 50676

638. RCR40291
   3 4-aminobutyrate [cytosol] + ATP [cytosol] + H2O [cytosol] -> 3 4-aminobutyrate [compartment s] + ADP [cytosol] + Pi [cytosol]
   Genes: 83612

639. RCR40077
   4-aminobutyrate [compartment s] + H+ [compartment s] -> 4-aminobutyrate [cytosol] + H+ [cytosol]
   Genes: 155205
   Evidence: PMID 11390972, 11959859

640. RCR40972
   4-aminobutyrate [compartment s] + 2 Na+ [compartment s] -> 4-aminobutyrate [cytosol] + 2 Na+ [cytosol]
   Genes: 79212 or 171163 or 79213 or 50676
   Evidence: PMID 12719981

641. RCR41633
   chloride [compartment s] + choline [compartment s] + Na+ [compartment s] -> chloride [cytosol] + choline [cytosol] + Na+ [cytosol]
   Genes: 85426

642. RCR21015
   choline [cytosol] <-> choline [endoplasmic reticulum]

643. RCR20613
   H+ [cytosol] + lysine [mitochondrion] -> H+ [mitochondrion] + lysine [cytosol]
   Genes: 306574 or 291640
   Evidence: PMID 14598172, 8132483

644. RCR41338
   alanine [compartment s] + citrulline [cytosol] + Na+ [compartment s] -> alanine [cytosol] + citrulline [compartment s] + Na+ [cytosol]
   Genes: 307811
   Evidence: PMID 14770309, 14770310

645. RCR41388
   asparagine [compartment s] + citrulline [cytosol] + Na+ [compartment s] -> asparagine [cytosol] + citrulline [compartment s] + Na+ [cytosol]
   Genes: 307811
   Evidence: PMID 14770309, 14770310

646. RCR20117
   citrulline [mitochondrion] + H+ [cytosol] -> citrulline [cytosol] + H+ [mitochondrion]
   Genes: 306574 or 291640
   Evidence: PMID 14598172, 8132483

647. RCR41335
   alanine [compartment s] + arginine [cytosol] + Na+ [compartment s] -> alanine [cytosol] + arginine [compartment s] + Na+ [cytosol]
   Genes: 307811
   Evidence: PMID 14770309, 14770310

648. RCR40167
   aspartate [cytosol] -> aspartate [compartment s]

649. RCR41019
   aspartate [compartment s] + Na+ [compartment s] -> aspartate [cytosol] + Na+ [cytosol]
   Genes: 25550 or 29482 or 29483 or 84012 or 117035
   Evidence: PMID 10823827

650. RCR41033
   aspartate [compartment s] + H+ [compartment s] + K+ [cytosol] + 3 Na+ [compartment s] -> aspartate [cytosol] + H+ [cytosol] + K+ [compartment s] + 3 Na+ [cytosol]
   Genes: 25550 or 29482 or 29483 or 84012 or 366432
   Evidence: PMID 14530974

651. RCR20023
   NAD+ [compartment p] -> NAD+ [cytosol]

652. RCR20024
   NADH [cytosol] -> NADH [compartment p]

653. RCR20025
   O2 [cytosol] <-> O2 [mitochondrion]
   Evidence: PMID 2551143

654. RCR20034
   ADP [compartment l] + ATP [cytosol] -> ADP [cytosol] + ATP [compartment l]
   Genes: 171566 or 191575 or 58964 or 685679 or 688903 or 83782 or 85269
   Evidence: PMID 1459, 18406340, 8132483, 14598172

655. RCR20035
   arginine [compartment l] -> arginine [cytosol]
   Genes: 155205
   Evidence: PMID 17466261, 7718542, 10049700, 10072483, 10391915, 10574970, 11004451, 11311135, 11389679, 11557028, 11564694, 11742812, 11827462, 12117417, 12824232, 14574404, 14770310, 7690540, 9751058, 9759917, 12883891, 16288981, 1904693, 4424190, 6432599, 9868191, 15465786, 16082501

656. RCR20036
   asparagine [compartment l] -> asparagine [cytosol]
   Genes: 155205
   Evidence: PMID 11452978

657. RCR20037
   aspartate [compartment l] -> aspartate [cytosol]
   Genes: 155205

658. RCR20038
   alanine [compartment l] -> alanine [cytosol]
   Genes: 155205
   Evidence: PMID 4684694, 911815

659. RCR20040
   ATP [cytosol] <-> ATP [compartment p]

660. RCR20041
   tryptophan [compartment l] -> tryptophan [cytosol]
   Genes: 155205

661. RCR20043
   glycine [compartment l] -> glycine [cytosol]
   Genes: 155205
   Evidence: PMID 16171773, 911815

662. RCR20045
   AMP [compartment p] + ATP [cytosol] -> AMP [cytosol] + ATP [compartment p]
   Genes: 300083
   Evidence: PMID 16756494, 9874197, 12445829, 14598172, 18406340, 9759482

663. RCR20047
   PPi [cytosol] <-> PPi [nucleus]

664. RCR20054
   histidine [compartment l] -> histidine [cytosol]
   Genes: 155205
   Evidence: PMID 14770310, 11004451, 15465786, 16082501, 17466261, 7718542, 10049700, 10072483, 10391915, 10574970, 11311135, 11389679, 11557028, 11564694, 11742812, 11827462, 12117417, 12824232, 14574404, 7690540, 9751058, 9759917, 12883891, 16288981, 1904693, 4424190, 6432599, 9868191

665. RCR20055
   lysine [compartment l] -> lysine [cytosol]
   Genes: 155205
   Evidence: PMID 17466261, 7718542, 10049700, 10072483, 10391915, 10574970, 11004451, 11311135, 11389679, 11557028, 11564694, 11742812, 11827462, 12117417, 12824232, 14574404, 14770310, 7690540, 9751058, 9759917, 12883891, 16288981, 1904693, 4424190, 6432599, 9868191, 15465786, 16082501

666. RCR20059
   O2 [cytosol] <-> O2 [compartment p]

667. RCR20060
   ADP [endoplasmic reticulum] + ATP [cytosol] -> ADP [cytosol] + ATP [endoplasmic reticulum]
   Genes: 171566 or 191575 or 58964 or 685679 or 688903 or 83782 or 85269
   Evidence: PMID 1459, 18406340, 8132483, 14598172

668. RCR20062
   propanoyl-CoA [cytosol] <-> propanoyl-CoA [mitochondrion]
   Evidence: PMID 8584017

669. RCR20064
   dTTP [cytosol] <-> dTTP [nucleus]

670. RCR20067
   proline [compartment l] -> proline [cytosol]
   Genes: 155205
   Evidence: PMID 11004451, 911815

671. RCR20069
   5,10-methylene-THF [cytosol] <-> 5,10-methylene-THF [mitochondrion]

672. RCR20080
   galactose [compartment l] -> galactose [cytosol]
   Evidence: PMID 1751541, 8993166

673. RCR40439
   galactose [cytosol] <-> galactose [compartment s]
   Genes: 24778 or 25551 or 85256 or 100909595 or 25351 or 366251
   Evidence: PMID 11780753, 11882499, 12750891, 16669350, 1701966, 3399500, 10421229, 10821868, 10860996, 11247674, 11592815, 12135767, 2182619, 3103217, 3170580, 3839598, 7926364, 8504756, 9230074, 9770484

674. RCR41582
   galactose [compartment s] + Na+ [compartment s] -> galactose [cytosol] + Na+ [cytosol]
   Genes: 366441
   Evidence: PMID 12748858, 15607332

675. RCR20120
   H+ [cytosol] -> H+ [mitochondrion]
   Genes: 24860 or 25708 or 54315 or 85262 or 85263
   Evidence: PMID 14598172

676. RCR20122
   dADP [mitochondrion] + dATP [cytosol] -> dADP [cytosol] + dATP [mitochondrion]
   Genes: 303676
   Evidence: PMID 11226231

677. RCR20124
   H+ [cytosol] <-> H+ [nucleus]

678. RCR20128
   mannose [compartment l] -> mannose [cytosol]
   Evidence: PMID 1751541, 8993166

679. RCR20129
   H2O2 [cytosol] <-> H2O2 [compartment l]
   Evidence: PMID 2989289

680. RCR20131
   GDP [cytosol] + H+ [cytosol] <-> GDP [Golgi apparatus] + H+ [Golgi apparatus]
   Genes: 361070 or 293476 or 362607

681. RCR20132
   H+ [cytosol] <-> H+ [Golgi apparatus]

682. RCR20134
   choloyl-CoA [cytosol] <-> choloyl-CoA [compartment p]
   Evidence: PMID 10884298, 6469982

683. RCR20141
   dCDP [mitochondrion] + dCTP [cytosol] -> dCDP [cytosol] + dCTP [mitochondrion]
   Genes: 303676
   Evidence: PMID 11226231

684. RCR20149
   CO2 [cytosol] <-> CO2 [compartment p]
   Evidence: PMID 3888072, 911815

685. RCR20151
   dCTP [cytosol] <-> dCTP [nucleus]

686. RCR20152
   1D-myo-inositol-1,3,4,5,6-pentakisphosphate [cytosol] <-> 1D-myo-inositol-1,3,4,5,6-pentakisphosphate [nucleus]

687. RCR20153
   glutamine [compartment l] -> glutamine [cytosol]
   Genes: 155205
   Evidence: PMID 11311135, 11742806, 15280038, 16785209, 9829974

688. RCR20156
   ceramide pool [cytosol] -> ceramide pool [Golgi apparatus]
   Evidence: PMID 12803919, 14685229, 15596449, 15907394

689. RCR20157
   2-lysolecithin pool [cytosol] <-> 2-lysolecithin pool [endoplasmic reticulum]

690. RCR20161
   chenodeoxycholoyl-CoA [cytosol] <-> chenodeoxycholoyl-CoA [compartment p]
   Evidence: PMID 10884298, 6469982

691. RCR20162
   5beta-cholestane-3alpha,7alpha,12alpha,26-tetrol [cytosol] <-> 5beta-cholestane-3alpha,7alpha,12alpha,26-tetrol [mitochondrion]
   Evidence: PMID 12543708

692. RCR20163, EC 1.6.1.1, 1.6.1.2
   H+ [cytosol] + NADH [mitochondrion] + NADP+ [mitochondrion] -> H+ [mitochondrion] + NAD+ [mitochondrion] + NADPH [mitochondrion]
   Genes: 310378
   Evidence: PMID 10216162, 12223207, 8647343, 9524818

693. RCR20164
   butyryl-CoA [cytosol] -> butyryl-CoA [mitochondrion]

694. RCR20168
   GDP [cytosol] + GTP [mitochondrion] <-> GDP [mitochondrion] + GTP [cytosol]
   Genes: 25375 or 266603 or 688778
   Evidence: PMID 11078702

695. RCR20171
   NH3 [cytosol] <-> NH3 [mitochondrion]
   Evidence: PMID 3888072

696. RCR20181
   glyoxalate [cytosol] <-> glyoxalate [mitochondrion]
   Evidence: PMID 15240345

697. RCR20182
   SAH [cytosol] + SAM [mitochondrion] <-> SAH [mitochondrion] + SAM [cytosol]
   Genes: 362403
   Evidence: PMID 14674884

698. RCR20191
   dATP [cytosol] + dTDP [mitochondrion] -> dATP [mitochondrion] + dTDP [cytosol]
   Genes: 303676
   Evidence: PMID 11226231

699. RCR20743
   dTDP [cytosol] <-> dTDP [nucleus]

700. RCR20198
   ADP [cytosol] + ATP [compartment p] <-> ADP [compartment p] + ATP [cytosol]
   Genes: 171566 or 191575 or 58964 or 685679 or 688903 or 83782 or 85269
   Evidence: PMID 1459, 18406340, 8132483, 14598172

701. RCR20200
   glyoxalate [cytosol] <-> glyoxalate [compartment p]
   Evidence: PMID 15240345

702. RCR20201
   ADP [cytosol] <-> ADP [compartment p]

703. RCR20205
   1,2-diacylglycerol-LD-TAG pool [nucleus] -> 1,2-diacylglycerol-LD-TAG pool [cytosol]

704. RCR20206
   cysteine [compartment l] -> cysteine [cytosol]
   Genes: 155205
   Evidence: PMID 911815

705. RCR20207
   [protein]-L-serine [cytosol] <-> [protein]-L-serine [compartment l]

706. RCR20354
   [protein]-L-serine [Golgi apparatus] <-> [protein]-L-serine [compartment l]

707. RCR20816
   [protein]-L-serine [compartment l] <-> [protein]-L-serine [endoplasmic reticulum]

708. RCR20208
   CoA [cytosol] <-> CoA [Golgi apparatus]

709. RCR20209
   LacCer pool [cytosol] <-> LacCer pool [Golgi apparatus]

710. RCR20210
   D-galactosyl-N-acylsphingosine [cytosol] <-> D-galactosyl-N-acylsphingosine [Golgi apparatus]

711. RCR20211
   cholesterol-ester pool [cytosol] <-> cholesterol-ester pool [endoplasmic reticulum]

712. RCR20212
   ceramide pool [cytosol] <-> ceramide pool [endoplasmic reticulum]
   Genes: 58857 or 85421 or 60431 or 65278 or 365652 or 310506
   Evidence: PMID 10856719, 12803919, 14685229, 15596449, 15907394

713. RCR20215
   UDP-glucuronate [cytosol] + UMP [endoplasmic reticulum] <-> UDP-glucuronate [endoplasmic reticulum] + UMP [cytosol]
   Genes: 298280
   Evidence: PMID 9759482, 11322953

714. RCR20777
   UMP [cytosol] <-> UMP [compartment l]

715. RCR20878
   UDP-galactose [cytosol] + UMP [Golgi apparatus] <-> UDP-galactose [Golgi apparatus] + UMP [cytosol]
   Genes: 290959 or 296969 or 310808
   Evidence: PMID 11784306, 8889805, 9010752, 9399569, 9562625

716. RCR20882
   UDP-glucuronate [cytosol] + UMP [Golgi apparatus] <-> UDP-glucuronate [Golgi apparatus] + UMP [cytosol]

717. RCR20884
   UDP-N-acetyl-D-galactosamine [cytosol] + UMP [Golgi apparatus] <-> UDP-N-acetyl-D-galactosamine [Golgi apparatus] + UMP [cytosol]
   Genes: 100158233
   Evidence: PMID 11784306, 8889805, 9010752, 9399569, 9562625

718. RCR20885
   UDP-N-acetylglucosamine [cytosol] + UMP [Golgi apparatus] <-> UDP-N-acetylglucosamine [Golgi apparatus] + UMP [cytosol]
   Genes: 290959
   Evidence: PMID 15082721, 15607426

719. RCR21120
   UDP-glucose [cytosol] + UMP [endoplasmic reticulum] <-> UDP-glucose [endoplasmic reticulum] + UMP [cytosol]
   Evidence: PMID 9759482, 10369669

720. RCR20216
   CO2 [cytosol] <-> CO2 [endoplasmic reticulum]
   Evidence: PMID 3888072, 911815

721. RCR20222
   leukotriene B4 [cytosol] <-> leukotriene B4 [endoplasmic reticulum]

722. RCR20233, EC 1.14.13.95
   25(R)THCA-CoA [cytosol] <-> 25(R)THCA-CoA [compartment p]
   Genes: 81924
   Evidence: PMID 12543708

723. RCR20234
   ATP [cytosol] + choloyl-CoA [cytosol] + H2O [cytosol] -> ADP [cytosol] + choloyl-CoA [compartment p] + Pi [cytosol]
   Genes: 363517 or 50687 or 29435 or 50690 or 29660 or 293852 or 25179 or 293847 or 363516 or 293854 or 293856
   Evidence: PMID 18619829

724. RCR20235
   5beta-cholestane-3alpha,7alpha-diol [cytosol] <-> 5beta-cholestane-3alpha,7alpha-diol [mitochondrion]
   Evidence: PMID 12543708, 12840657

725. RCR20236, EC 2.3.1.176, 2.3.1.16
   3alpha,7alpha-dihydroxy-5beta-cholestanate [cytosol] <-> 3alpha,7alpha-dihydroxy-5beta-cholestanate [mitochondrion]
   Genes: 171155 or 25132 or 170465 or 24157 or 501072
   Evidence: PMID 12543708

726. RCR20237
   5beta-cholestane-3alpha,7alpha,26-triol [cytosol] -> 5beta-cholestane-3alpha,7alpha,26-triol [mitochondrion]
   Evidence: PMID 12543708, 10884298, 6469982

727. RCR20240
   acetyl-CoA [cytosol] <-> acetyl-CoA [Golgi apparatus]
   Genes: 64018
   Evidence: PMID 12739170

728. RCR20243
   octanoyl-CoA [cytosol] <-> octanoyl-CoA [mitochondrion]

729. RCR20244
   nonanoyl-CoA [cytosol] <-> nonanoyl-CoA [mitochondrion]

730. RCR20245
   glycerol [cytosol] <-> glycerol [mitochondrion]
   Evidence: PMID 9124577

731. RCR20246
   5-oxo-6-trans-LTB4 [cytosol] <-> 5-oxo-6-trans-LTB4 [mitochondrion]

732. RCR20247
   5-oxo-(6E)-12-epi-LTB4 [cytosol] <-> 5-oxo-(6E)-12-epi-LTB4 [mitochondrion]

733. RCR20250
   pregnenolone [cytosol] <-> pregnenolone [mitochondrion]

734. RCR20255
   2-methyl-3-oxopropanoate [cytosol] <-> 2-methyl-3-oxopropanoate [mitochondrion]

735. RCR20256
   methylmalonate [cytosol] <-> methylmalonate [mitochondrion]

736. RCR20257
   H2O2 [cytosol] <-> H2O2 [mitochondrion]
   Evidence: PMID 2989289

737. RCR20262
   protoporphyrin [cytosol] <-> protoporphyrin [mitochondrion]
   Genes: 140669

738. RCR20269
   adenosine [cytosol] <-> adenosine [mitochondrion]
   Genes: 63997
   Evidence: PMID 12838422, 12006583, 14747464, 16595656, 17187757, 17279066, 7479738, 10722669, 14607828

739. RCR20270
   H+ [cytosol] + Pi [cytosol] -> H+ [mitochondrion] + Pi [mitochondrion]
   Genes: 245959
   Evidence: PMID 14598172, 18406340, 2670944, 8132483

740. RCR20277
   choloyl-CoA [cytosol] + H+ [cytosol] -> choloyl-CoA [mitochondrion] + H+ [mitochondrion]
   Genes: 25045

741. RCR20284
   dTDP [mitochondrion] + dTTP [cytosol] -> dTDP [cytosol] + dTTP [mitochondrion]
   Genes: 303676
   Evidence: PMID 11226231

742. RCR20286
   dADP [mitochondrion] + dTTP [cytosol] -> dADP [cytosol] + dTTP [mitochondrion]
   Genes: 303676
   Evidence: PMID 11226231

743. RCR20294
   5-oxo-6-trans-LTB4 [cytosol] <-> 5-oxo-6-trans-LTB4 [compartment p]

744. RCR20295
   5-oxo-(6E)-12-epi-LTB4 [cytosol] <-> 5-oxo-(6E)-12-epi-LTB4 [compartment p]

Subsystem: Transport